Path2Models BMID000000140378: Chloroalkane and chloroalkene degradation
Organism: Rhizobium leguminosarum bv. trifolii (strain WSM2304)
10 reactions and 30 genes.
The model assigns no subsystems; reactions are grouped by the KEGG pathway of their KEGG reaction, so a group may be only a fragment of its pathway. Arrows are two-way because the pipeline did not curate directions.

1. Chloroacetic acid halidohydrolase, EC 3.8.1.10, 3.8.1.2, 3.8.1.3, 3.8.1.9
   H(+) + glycolate + Cl(-) ⇌ chloroacetate + H2O  (intracellular)
   Genes: Rleg2_5248 or Rleg2_0651 or Rleg2_4415 or Rleg2_4737 or Rleg2_5674 or MetaCyc_GJB3_5741_MONOMER or MetaCyc_GJB3_4481_MONOMER or MetaCyc_GJB3_4803_MONOMER or MetaCyc_GJB3_466_MONOMER
   KEGG R05287

2. Chloroacetaldehyde:NAD+ oxidoreductase, EC 1.2.1.-, 1.2.1.3
   2 H(+) + NADH(2-) + chloroacetate ⇌ chloroacetaldehyde + H2O + NAD(+)  (intracellular)
   Genes: Rleg2_2910 or Rleg2_3506 or Rleg2_3784 or Rleg2_4997 or Rleg2_5299 or Rleg2_5505 or Rleg2_5587
   KEGG R05286

3. trans-3-Chloro-2-propene-1-ol:NAD+ oxidoreductase, EC 1.1.1.1
   H(+) + NADH(2-) + trans-3-Chloroallyl aldehyde ⇌ 3-chloroprop-2-en-1-ol + NAD(+)  (intracellular)
   Genes: Rleg2_0831 or Rleg2_1875 or Rleg2_2113 or Rleg2_4918 or Rleg2_4957
   KEGG R05233

4. cis-3-chloro-2-propene-1-ol:NAD+ oxidoreductase, EC 1.1.1.1
   H(+) + NADH(2-) + cis-3-Chloroallyl aldehyde ⇌ cis-3-chloroprop-2-en-1-ol + NAD(+)  (intracellular)
   Genes: Rleg2_0831 or Rleg2_1875 or Rleg2_2113 or Rleg2_4918 or Rleg2_4957
   KEGG R05234

5. Formaldehyde:NAD+ oxidoreductase, EC 1.2.1.22, 1.2.1.24, 1.2.1.3, 1.2.1.32, 1.2.1.46, 1.5.1.12
   H2O + formaldehyde + NAD(+) ⇌ 2 H(+) + NADH(2-) + formate  (intracellular)
   Genes: Rleg2_4487 or MetaCyc_GJB3_4553_MONOMER
   KEGG R00604

6. toluene dioxygenase, EC 1.14.12.11
   5 H(+) + 2 formate + 3 Cl(-) + NAD(+) ⇌ H(+) + NADH(2-) + trichloroethene + 2 H2O + dioxygen  (intracellular)
   Genes: Rleg2_0985 or Rleg2_2299 or Rleg2_6029 or Rleg2_6030
   KEGG R09152

7. toluene dioxygenase, EC 1.14.12.11
   4 H(+) + 3 Cl(-) + glyoxylate + NAD(+) ⇌ H(+) + NADH(2-) + trichloroethene + H2O + dioxygen  (intracellular)
   Genes: Rleg2_0985 or Rleg2_2299 or Rleg2_6029 or Rleg2_6030
   KEGG R09151

8. reduced ferredoxin:acetylene oxidoreductase (ATP-hydrolysing), EC 1.18.6.1
   2 H(+) + reduced ferredoxin + H2O + ATP + acetylene ⇌ oxidized ferredoxin + ADP + phosphate + ethene  (intracellular)
   Genes: Rleg2_5052 or Rleg2_5053 or Rleg2_5054
   KEGG R05496

9. R05237, EC 1.2.1.3
   H2O + trans-3-Chloroallyl aldehyde ⇌ 2 H(+) + 3-chloroacrylate  (intracellular)
   Genes: Rleg2_2910 or Rleg2_3506 or Rleg2_3784 or Rleg2_4997 or Rleg2_5299 or Rleg2_5505 or Rleg2_5587
   KEGG R05237

10. R05238, EC 1.2.1.3
   H2O + cis-3-Chloroallyl aldehyde ⇌ 2 H(+) + cis-3-Chloroacrylic acid  (intracellular)
   Genes: Rleg2_2910 or Rleg2_3506 or Rleg2_3784 or Rleg2_4997 or Rleg2_5299 or Rleg2_5505 or Rleg2_5587
   KEGG R05238